Butanoate metabolism in Burkholderia gladioli
Subsystem of Burkholderia.gladioli_6_model (LanCong07/maize), a genome-scale metabolic model of Burkholderia gladioli. It holds 5 reactions and 3 genes.
The model file names no subsystems; reactions are grouped by the subsystem or pathway that their identifiers have in BiGG, VMH, KEGG or MetaCyc, so a group may be only a fragment of its pathway.

reaction | equation | compartment | EC | gene rule | PMID
BDH: 3-HYDROXYBUTYRATE-DEHYDROGENASE-RXN | (R)-3-Hydroxybutanoate + NAD+ <=> Acetoacetate + H+ + NADH | cytosol | 1.1.1.30 | bin2_fa_35 | -
BTS: Butanol synthase | Butanal + H+ + NADH <=> 1-Butanol + NAD+ | cytosol | 1.1.1.- | bin2_fa_2 | -
BTS_nadph: Butanol synthase (NADPH) | Butanal + H+ + NADPH => 1-Butanol + NADP+ | cytosol | 1.1.1.-, 1.1.1.1, 1.1.1.188, 1.1.1.2, 1.1.1.21 | - | -
HCO3E: HCO3 equilibration reaction | CO2 + H2O <=> H+ + Bicarbonate | cytosol | 4.2.1.1 | none (spontaneous) | -
T2ECR | Crotonoyl-CoA + H+ + NADPH => Butanoyl-CoA + NADP+ | cytosol | - | bin2_fa_62 | -

Genes: bin2_fa_35, bin2_fa_2, bin2_fa_62